One subsystem of AGORA2 Escherichia coli KTE35, a genome-scale metabolic model of Escherichia coli KTE35, version 2.01: 7 reactions and 7 genes.

- CMP-N-acetyl-beta-neuraminate(2-) + alpha-N-acetylneuraminosyl-(2->3)-beta-D-galactosyl-(1->4)-beta-D-glucosylceramide(1-) <-> CMP + GD3 + H+ in the cytosol. CMP-N-acetylneuraminate:alpha-N-acetylneuraminyl-2,3-beta-D-galactoside alpha-2,8-N-acetylneuraminyltransferase, encoded by WC3_RS19625.
- alpha-N-Acetylneuraminyl-2,3-beta-D-galactosyl-R + CMP-N-acetyl-beta-neuraminate(2-) <-> alpha-N-Acetylneuraminyl-2,8-alpha-N-acetylneuraminyl-2,3-beta-D- galactosyl-R + CMP + H+ in the cytosol. CMP-N-acetylneuraminate:alpha-N-acetylneuraminyl-2,3-beta-D-galactoside alpha-2,8-N-acetylneuraminyltransferase, encoded by WC3_RS19625.
- N-acetylneuraminate + GT1b <-> GQ1 + H2O in the cytosol. Acylneuraminyl hydrolase, encoded by WP_000871504.1.
- N-acetylneuraminate + D-galactosyl-N-acylsphingosine + H+ <-> N-Acetylneuraminyl-Galactosylceramide + H2O in the cytosol. Acylneuraminyl hydrolase, encoded by WP_000871504.1.
- D-galactopyranose 1-phosphate + H2O <-> L-Galactose + phosphate in the cytosol. beta-L-galactose-1-phosphate phosphohydrolase, encoded by WP_001336489.1.
- ganglioside GM1 + H2O <-> N-Acetyl-D-galactosaminyl-1,4-beta-N-acetylneuraminyl-2,3-alpha-D- galactosyl-1,4-beta-D-glucosylceramide + D-Galactose in the cytosol. D-Galactosyl-N-acetyl-D-galactosaminyl-(N-acetylneuraminyl)-D- galactosyl-D-glucosylceramide galactohydrolase, encoded by WC3_RS19960 or WP_000177906.1.
- D-Galactosyl-1,4-beta-D-glucosyl-R + UDP-D-galactose(2-) <-> D-Galactosyl-1,3-beta-D-galactosyl-1,4-beta-D-glucosyl-R + H+ + UDP in the cytosol. UDP-alpha-D-galactose:D-galactosyl-(1->4)-beta-D-glucosyl-R 3-beta-galactosyltransferase, encoded by WC3_RS20520 or WP_000139654.1.

Genes: WC3_RS19625, WP_000871504.1, WP_001336489.1, WC3_RS19960, WP_000177906.1, WC3_RS20520, WP_000139654.1

Subsystem: N-glycan degradation